One subsystem of Path2Models BMID000000142249, a genome-scale metabolic model of Bacillus subtilis subsp. subtilis 6051-HGW: 18 reactions and 20 genes.
The model assigns no subsystems; reactions are grouped by the KEGG pathway of their KEGG reaction, so a group may be only a fragment of its pathway. Arrows are two-way because the pipeline did not curate directions.

- H2O + heme b + Farnesyl diphosphate ⇌ diphosphate(3-) + ferroheme o in the intracellular. protoheme IX farnesyltransferase (EC 2.5.1.-), encoded by BSU6051_12080 or BSU6051_14880.
- ferroheme o ⇌ heme a in the intracellular. R07412, encoded by BSU6051_14870.
- ATP + L-glutamate + tRNA(Glu) ⇌ diphosphate(3-) + AMP + L-glutamyl-tRNA(Glu) in the intracellular. L-glutamate:tRNA(Glu) ligase (AMP-forming) (EC 6.1.1.17, 6.1.1.24), encoded by BSU6051_00920.
- H(+) + NADPH + L-glutamyl-tRNA(Glu) ⇌ (S)-4-amino-5-oxopentanoic acid zwitterion + NADP(+) + tRNA(Glu) in the intracellular. L-glutamate-semialdehyde: NADP+ oxidoreductase(L-glutamyl-tRNA(Glu)-forming) (EC 1.2.1.70), encoded by BSU6051_28170.
- 5-aminolevulinate ⇌ (S)-4-amino-5-oxopentanoic acid zwitterion in the intracellular. (S)-4-Amino-5-oxopentanoate 4,5-aminomutase (EC 5.4.3.8), encoded by BSU6051_08710 or BSU6051_28120.
- 2 H(+) + heme b ⇌ Fe(2+) + Protoporphyrin in the intracellular. protoheme ferro-lyase (protoporphyrin-forming) (EC 4.99.1.1), encoded by BSU6051_10130.
- H(+) + 2 H(+) + siroheme ⇌ Fe(2+) + sirohydrochlorin in the intracellular. S-Adenosyl-L-methionine:uroporphyrin-III C-methyltransferase (EC 4.99.1.4), encoded by BSU6051_15620 or BSU6051_15630.
- H(+) + NADH(2-) + sirohydrochlorin ⇌ NAD(+) + dihydrosirohydrochlorin in the intracellular. S-Adenosyl-L-methionine:uroporphyrin-III C-methyltransferase (EC 1.3.1.76, 2.1.1.107), encoded by BSU6051_15630.
- H(+) + 2 S-adenosyl-L-homocysteine + dihydrosirohydrochlorin ⇌ 2 S-adenosyl-L-methionine + uroporphyrinogen III(8-) in the intracellular. S-adenosyl-L-methionine:uroporphyrin-III C-methyltransferase (EC 2.1.1.107), encoded by BSU6051_03280 or BSU6051_15610.
- 2 CO(2) + 2 5'-deoxyadenosine + protoporphyrinogen(2-) + 2 L-methionine zwitterion ⇌ 2 S-adenosyl-L-methionine + coproporphyrinogen III(4-) in the intracellular. coproporphyrinogen-III:S-adenosyl-L-methionine oxidoreductase(decarboxylating) (EC 1.3.99.22), encoded by BSU6051_09840 or BSU6051_25500.
- 4 H(+) + uroporphyrinogen III(8-) ⇌ 4 CO(2) + coproporphyrinogen III(4-) in the intracellular. Uroporphyrinogen-III carboxy-lyase (EC 4.1.1.37), encoded by BSU6051_10120.
- 4 H(+) + uroporphyrinogen I ⇌ 4 CO(2) + coproporphyrinogen I in the intracellular. Uroporphyrinogen I carboxy-lyase (EC 4.1.1.37), encoded by BSU6051_10120.
- 2 H(+) + dioxygen + coproporphyrinogen III(4-) ⇌ 2 CO(2) + 2 H2O + protoporphyrinogen(2-) in the intracellular. Coproporphyrinogen:oxygen oxidoreductase(decarboxylating) (EC 1.3.3.3), encoded by BSU6051_09840 or BSU6051_25500.
- 3 hydrogen peroxide + Protoporphyrin ⇌ protoporphyrinogen(2-) + 3 dioxygen in the intracellular. protoporphyrinogen-IX:oxygen oxidoreductase (EC 1.3.3.4), encoded by BSU6051_10140.
- Protoporphyrin + 3 Menaquinol ⇌ protoporphyrinogen(2-) + 3 Menaquinone in the intracellular. protoporphyrinogen IX:menaquinone oxidoreductase (EC 1.3.5.3), encoded by BSU6051_10140.
- H2O + uroporphyrinogen III(8-) ⇌ preuroporphyrinogen(8-) in the intracellular. Hydroxymethylbilane hydro-lyase(cyclizing) (EC 4.2.1.75), encoded by BSU6051_03280 or BSU6051_12230 or BSU6051_28140.
- H2O + 4 porphobilinogen(1-) ⇌ 4 NH4(+) + preuroporphyrinogen(8-) in the intracellular. porphobilinogen:(4-[2-carboxyethyl]-3-[carboxymethyl]pyrrol-2-yl)methyltransferase (hydrolysing) (EC 2.5.1.61, 4.2.1.24, 4.3.1.8), encoded by BSU6051_28150.
- H(+) + 2 H2O + porphobilinogen(1-) ⇌ 2 5-aminolevulinate in the intracellular. 5-aminolevulinate hydro-lyase (adding 5-aminolevulinate and cyclizing; porphobilinogen-forming) (EC 4.2.1.24), encoded by BSU6051_28130.

Subsystem: Porphyrin and chlorophyll metabolism